AGORA2 Alistipes timonensis JC136: Folate metabolism
Organism: Alistipes timonensis JC136
20 reactions and 13 genes.

1. 4-amino-4-deoxychorismate synthase (ADCS), EC 2.6.1.85
   chorismate + L-glutamine → 4-amino-4-deoxychorismate + L-glutamate  (cytosol)
   Genes: BLU78_RS10350 or BLU78_RS10350

2. dihydrofolate synthase (DHFS), EC 6.3.2.12
   ATP + Dihydropteroate + L-glutamate → ADP + 7,8-Dihydrofolate + proton + hydrogenphosphate  (cytosol)
   Genes: BLU78_RS05325 and BLU78_RS05325

3. dihydrofolate reductase (DHFOR2), EC 1.5.1.3
   7,8-Dihydrofolate + Nicotinamide adenine dinucleotide phosphate ⇌ Folate + Nicotinamide adenine dinucleotide phosphate - reduced  (cytosol)
   Genes: BLU78_RS10140

4. Dihydrofolate Reductase (DHFR), EC 1.5.1.3
   7,8-Dihydrofolate + proton + Nicotinamide adenine dinucleotide phosphate - reduced ⇌ Nicotinamide adenine dinucleotide phosphate + 5,6,7,8-Tetrahydrofolate  (cytosol)
   Genes: BLU78_RS10140

5. TetrahydrofolateL-glutamate gamma-ligase (ADP-forming) (FPGS_tm), EC 6.3.2.17
   ATP + L-glutamate + 5,6,7,8-Tetrahydrofolate → ADP + proton + hydrogenphosphate + Tetrahydrofolyl-[Glu](2)  (cytosol)
   Genes: BLU78_RS05325 and BLU78_RS05325

6. Glutamate formiminotransferase (EC 2.1.2.5) @ Glutamate formyltransferase (GLUFORT)
   5-Formiminotetrahydrofolate + L-glutamate ⇌ N-Formimidoyl-L-glutamate + proton + 5,6,7,8-Tetrahydrofolate  (cytosol)
   Genes: ftcD

7. Folylpolyglutamate Synthetase (10Fthf) (FPGS7), EC 6.3.2.17
   10-Formyltetrahydrofolate + ATP + 4 L-glutamate → 10-formyltetrahydrofolate-[Glu](5) + ADP + 3 Water + proton + hydrogenphosphate  (cytosol)
   Genes: BLU78_RS05325 and BLU78_RS05325

8. alkaline phosphatase (Dihydroneopterin) (AKP1), EC 3.1.3.1
   7,8-dihydroneopterin 3-triphosphate(4-) + 3 Water → Dihydroneopterin + 2 proton + 3 hydrogenphosphate  (cytosol)
   Genes: BLU78_RS03575 or BLU78_RS09280

9. dihydroneopterin aldolase (DHNPA), EC 4.1.2.25
   Dihydroneopterin → 2-Amino-4-hydroxy-6-hydroxymethyl-7,8-dihydropteridine + glycolaldehyde  (cytosol)
   Genes: folB

10. dihydropteroate synthase (DHPS), EC 2.5.1.15
   2-Amino-4-hydroxy-6-hydroxymethyl-7,8-dihydropteridine + 4-Aminobenzoate → Dihydropteroate + Water  (cytosol)
   Genes: folP

11. 2-amino-4-hydroxy-6-hydroxymethyldihydropteridine diphosphokinase (HPPK), EC 2.7.6.3
   2-Amino-4-hydroxy-6-hydroxymethyl-7,8-dihydropteridine + ATP → 2-Amino-4-hydroxy-6-hydroxymethyl-7,8-dihydropteridine diphosphate + AMP + proton  (cytosol)
   Genes: folK

12. dihydropteroate synthase (FOLD3), EC 2.5.1.15
   2-Amino-4-hydroxy-6-hydroxymethyl-7,8-dihydropteridine diphosphate + 4-Aminobenzoate → Dihydropteroate + Diphosphate  (cytosol)
   Genes: folP

13. 5-Formethyltetrahydrofolate Cyclo-Ligase (FTHFCL), EC 6.3.3.2
   5-formyltetrahydrofolate(2-) + ATP → ADP + 5,10-Methenyltetrahydrofolate + hydrogenphosphate  (cytosol)
   Genes: BLU78_RS04450

14. Methenyltetrahydrofolate Cyclohydrolase (MTHFC), EC 3.5.4.9
   Water + 5,10-Methenyltetrahydrofolate ⇌ 10-Formyltetrahydrofolate + proton  (cytosol)
   Genes: folD and folD

15. Methylenetetrahydrofolate Dehydrogenase (NADP) (MTHFD), EC 1.5.1.5
   5,10-Methylenetetrahydrofolate + Nicotinamide adenine dinucleotide phosphate ⇌ 5,10-Methenyltetrahydrofolate + Nicotinamide adenine dinucleotide phosphate - reduced  (cytosol)
   Genes: folD and folD

16. methylenetetrahydrofolate reductase NADPH2 (METFR), EC 1.5.1.20
   5-Methyltetrahydrofolate + Nicotinamide adenine dinucleotide phosphate ⇌ 2 proton + 5,10-Methylenetetrahydrofolate + Nicotinamide adenine dinucleotide phosphate - reduced  (cytosol)
   Genes: metF

17. GTP 7, 8-8, 9-Dihydrolase (r0120), EC 3.5.4.16
   GTP + Water → Formamidopyrimidine nucleoside triphosphate  (cytosol)
   Genes: folE

18. Formamidopyrimidine Nucleoside Triphosphate 7, 8-8, 9-Dihydrolase (r0775), EC 3.5.4.16
   Formamidopyrimidine nucleoside triphosphate + Water → 2,5-Diaminopyrimidine nucleoside triphosphate + Formate + proton  (cytosol)
   Genes: folE

19. GTP 7, 8-8, 9-Dihydrolase (r0777), EC 3.5.4.16
   2,5-Diaminopyrimidine nucleoside triphosphate → 2,5-Diamino-6-(5-triphosphoryl-3,4-trihydroxy-2-oxopentyl)- amino-4-oxopyrimidine  (cytosol)
   Genes: folE

20. 2-Amino-4-Hydroxy-6- (Erythro-1, 2, 3-Trihydroxypropyl) Dihydropteridine Triphosphate 7, 8-8, 9-Dihydrolase (r0708), EC 3.5.4.16
   7,8-dihydroneopterin 3-triphosphate(4-) + Water → 2,5-Diamino-6-(5-triphosphoryl-3,4-trihydroxy-2-oxopentyl)- amino-4-oxopyrimidine  (cytosol)
   Genes: folE

Genes: BLU78_RS10350, BLU78_RS03575, BLU78_RS09280, BLU78_RS10140, BLU78_RS05325, folB, folP, BLU78_RS04450, ftcD, folK, metF, folD, folE